E. coli iJR904 (bioasp/meneco-pp): Reactions with no subsystem
Organism: an organism or community that the file does not name
7 reactions.

- Protein disulfide isomerase II (oxidized) + 2 Reduced glutathione => Oxidized glutathione + Protein disulfide isomerase II (reduced) in the periplasm. DsbC:glutathione thiotransferase, no gene assigned.
- Fused thiol:disulfide interchange protein (oxidized) + Reduced thioredoxin => Fused thiol:disulfide interchange protein (reduced) + Oxidized thioredoxin in the cytosol. DsbD reductase, no gene assigned.
- Periplasmic disulfide isomerase/thiol-disulphide oxidase (oxidized) + 2 Reduced glutathione => Oxidized glutathione + Periplasmic disulfide isomerase/thiol-disulphide oxidase (reduced) in the periplasm. DsbG:glutathione thiotransferase, no gene assigned.
- Glutaredoxin (oxidized) + 2 Reduced glutathione => Glutaredoxin (reduced) + Oxidized glutathione in the cytosol. Glutaredoxin reductase (EC 1.8.4.2), no gene assigned.
- lac-L + Ubiquinone-8 => Pyruvate + Ubiquinol-8 in the cytosol. L-LACD2, no gene assigned.
- lac-L + Menaquinone 8 => Pyruvate + Menaquinol 8 in the cytosol. L-LACD3, no gene assigned.
- H2O + Phosphonate => Hydrogen + Phosphate in the periplasm. Phosphonate hydrogenase (periplasm), no gene assigned.